output_orthofinder_from_ec042 (PaulineGHG/aucomana): sucrose biosynthesis II
Organism: an organism or community that the file does not name
5 reactions and 6 genes.

1. UTP-glucose-1-phosphate uridylyltransferase
   α-D-glucopyranose 1-phosphate + H+ + UTP <=> UDP-α-D-glucose + diphosphate  (cytosol)
   Genes: (ECIAI1_1256) or (ECIAI1_2116)

2. Glucokinase
   D-glucopyranose + ATP => D-glucopyranose 6-phosphate + ADP + H+  (cytosol)
   Genes: ECIAI1_2454

3. glucose-6-phosphate isomerase
   D-glucopyranose 6-phosphate <=> β-D-fructofuranose 6-phosphate  (cytosol)
   Genes: ECIAI1_4250

4. phosphoglucomutase
   α-D-glucopyranose 1-phosphate <=> D-glucopyranose 6-phosphate  (cytosol)
   Genes: ECIAI1_0667

5. 4-alpha-glucanotransferase
   a plant soluble heteroglycan + D-glucopyranose <=> a plant soluble heteroglycan + maltose  (cytosol)
   Genes: ECIAI1_3560